One subsystem of output_orthofinder_from_IAI1 (PaulineGHG/aucomana), a genome-scale metabolic model of an organism or community that the file does not name: 4 reactions and 4 genes.

1. bifunctional aconitate hydratase 2 and 2-methylisocitrate dehydratase
   (2R,3S)-2-methylisocitrate <-> cis-2-methylaconitate + H2O  (cytosol)
   Genes: LF82_0019

2. 2-methylisocitrate lyase
   (2R,3S)-2-methylisocitrate <-> succinate + pyruvate  (cytosol)
   Genes: LF82_1739

3. propionyl-CoA synthetase
   CoA + propanoate + ATP -> propanoyl-CoA + diphosphate + AMP  (cytosol)
   Genes: LF82_1742

4. 2-methylcitrate synthase
   propanoyl-CoA + H2O + oxaloacetate <-> (2S,3S)-2-methylcitrate + CoA + H+  (cytosol)
   Genes: LF82_1740

Genes: LF82_1740, LF82_0019, LF82_1739, LF82_1742

Subsystem: 2-methylcitrate cycle II